denitrification_NO_state (tracykuper/mimics): Histidine metabolism
Organism: Pseudomonas aeruginosa UCBPP-PA14
3 reactions and 3 genes.

1. Urocanase, EC 4.2.1.49
   H2O + Urocanate => 4-Imidazolone-5-propanoate  (default)
   Genes: hutU [PA14_67350]

2. Imidazolonepropionase, EC 3.5.2.7
   H2O + 4-Imidazolone-5-propanoate <=> N-Formimino-L-glutamate  (default)
   Genes: hutI [PA14_67250]

3. Formimidoylglutamase, EC 3.5.3.8
   H2O + N-Formimino-L-glutamate => L-Glutamate + Formamide  (default)
   Genes: hutG [PA14_23170] or hutG [PA14_67240]
   Note: *JAB 01/28/14 - SEED bounds wrong according to MetaCyc, switched irreversibility

Genes: hutG, hutI, hutU